# beta-Alanine metabolism - Propionibacterium freudenreichii subsp. freudenreichii DSM 20271
KEGG pathway pfre00410
Organism: Propionibacterium freudenreichii subsp. freudenreichii DSM 20271 (Prokaryotes > Bacteria > Actinomycetota > Propionibacterium)
Genes are placed on KEGG's reference pathway by orthology. The organism may not use every step.
Class: Metabolism > Metabolism of other amino acids

Reactions:
- 3-Oxopropanoate => Acetyl-CoA. 3-Oxopropanoate + CoA + NAD+ <=> Acetyl-CoA + CO2 + NADH + H+ (R00705, EC 1.2.1.18, 1.2.1.27). Catalysed by malonate-semialdehyde dehydrogenase (acetylating) / methylmalonate-semialdehyde dehydrogenase: RM25_1818.
- 3-Oxopropanoate => Acetyl-CoA. 3-Oxopropanoate + CoA + NADP+ <=> Acetyl-CoA + CO2 + NADPH + H+ (R00706, EC 1.2.1.18). Catalysed by malonate-semialdehyde dehydrogenase (acetylating) / methylmalonate-semialdehyde dehydrogenase: RM25_1818.
- beta-Alanine <=> 3-Oxopropanoate. beta-Alanine + 2-Oxoglutarate <=> 3-Oxopropanoate + L-Glutamate (R00908, EC 2.6.1.19). Catalysed by 4-aminobutyrate aminotransferase: RM25_2073; 4-aminobutyrate aminotransferase / (S)-3-amino-2-methylpropionate transaminase / 5-aminovalerate transaminase: RM25_1218.
- L-Aspartate => beta-Alanine. L-Aspartate <=> beta-Alanine + CO2 (R00489, EC 4.1.1.15). Catalysed by glutamate decarboxylase: RM25_2222.
- 3-Aminopropanal => beta-Alanine. 3-Aminopropanal + NAD+ + H2O <=> beta-Alanine + NADH + H+ (R00904, EC 1.2.1.3). Catalysed by aldehyde dehydrogenase (NAD+): RM25_1838.
- 4-Aminobutyraldehyde => 4-Aminobutanoate. 4-Aminobutyraldehyde + NAD+ + H2O <=> 4-Aminobutanoate + NADH + H+ (R02549, EC 1.2.1.3). Catalysed by aldehyde dehydrogenase (NAD+): RM25_1838.

Compounds on the reference map, across all species:
Acetyl-CoA; L-Aspartate; Malonyl-CoA; beta-Alanine; Propanoyl-CoA; Uracil; L-Histidine; 3-Oxopropanoate; Spermidine; 4-Aminobutanoate; Malonate; Carnosine; 5,6-Dihydrouracil; 4-Aminobutyraldehyde; Spermine; Propynoate; Pantothenate; Propenoyl-CoA; 1,3-Diaminopropane; 3-Hydroxypropanoate; N-Acetyl-beta-alanine; beta-Alanyl-N(pi)-methyl-L-histidine; beta-Alanyl-CoA; 3-Ureidopropionate; D-4'-Phosphopantothenate; Quinolinate; beta-Alanyl-L-arginine; beta-Alanyl-L-lysine; 3-Aminopropanal; 3-Hydroxypropionyl-CoA; beta-Nitropropanoate; 3-Aminopropiononitrile

Related pathways:
- Fatty acid biosynthesis; Pyrimidine metabolism; Alanine, aspartate and glutamate metabolism; Arginine and proline metabolism; Cyanoamino acid metabolism; Propanoate metabolism; Pantothenate and CoA biosynthesis
